Glycerophospholipid metabolism in Vibrio fluvialis
Subsystem of 676.375 (emmamglass/ProbioticsAndWomensHealth), a genome-scale metabolic model of Vibrio fluvialis. It holds 22 reactions and 27 genes.
The model file names no subsystems; reactions are grouped by the subsystem or pathway that their identifiers have in BiGG, VMH, KEGG or MetaCyc, so a group may be only a fragment of its pathway.
Gene identifiers with a prefix, such as vfl:AL536_19175, appear to be sequence matches in KEGG and can belong to other species.

- ps_BS + H+ <=> Phosphatidylethanolamine + CO2 in the cytosol. Phsophatidyl-L-serine carboxy-lyase (EC 4.1.1.65), encoded by vfl:AL536_19175 or lbl:LBL_1850 or tpar:AV541_04870 or lst:LSS_02669.
- H2O + Phosphatidylethanolamine <=> H+ + Aminoethanol + 1,2-diacyl-sn-glycerol 3-phosphate in the cytosol. Phosphatidylethanolamine phosphatidohydrolase (EC 3.1.4.4), encoded by bum:AXG89_21185.
- Aminoethanol => NH3 + Acetaldehyde in the cytosol. Ethanolamine Ammonia-Lyase (Acetaldehyde-Forming) (EC 4.3.1.7), encoded by vfl:AL536_03100 or vfl:AL536_03105.
- Lecithin + H2O <=> H+ + Choline + 1,2-diacyl-sn-glycerol 3-phosphate in the cytosol. Phosphatidylcholine phosphatidohydrolase (EC 3.1.4.4), encoded by bum:AXG89_21185.
- CTP + 1,2-diacyl-sn-glycerol 3-phosphate <=> PPi + CDP-diacylglycerol in the cytosol. CTP:phosphatidate cytidyltransferase (EC 2.7.7.41), encoded by vfl:AL536_09155 or vfl:AL536_15610.
- CDP-diacylglycerol + Glycerol-3-phosphate <=> Phosphatidylglycerophosphate + CMP + H+ in the cytosol. CDPdiacylglycerol:sn-glycerol-3-phosphate 3-phosphatidyltransferase (EC 2.7.8.5), encoded by ret:RHE_PB00101 or vfi:VF_A0094 or vfl:AL536_14450.
- H2O + Phosphatidylglycerophosphate <=> Phosphate + Phosphatidylglycerol in the cytosol. Phosphatidylglycerophosphate phosphohydrolase (EC 3.1.3.27), encoded by vfl:AL536_07315 or vfl:AL536_09110.
- 2 Phosphatidylglycerol <=> Glycerol + Cardiolipin in the cytosol. cardiolipin synthase (EC 2.7.8.-), encoded by mnv:MNVI_01390 or vfl:AL536_12380 or xph:XppCFBP6546_13635.
- H2O + Phosphatidylethanolamine <=> L-2-Lysophosphatidylethanolamine + Carboxylic acid + H+ in the cytosol. Phosphatidylethanolamine 2-acylhydrolase (EC 3.1.1.4), encoded by vfl:AL536_01825.
- H2O + ps_BS <=> 2-Acyl-sn-glycero-3-phosphoserine + Carboxylic acid + H+ in the cytosol. Phosphatidylserine 1-acylhydrolase (EC 3.1.1.32), encoded by vfl:AL536_01825.
- H2O + Phosphatidylethanolamine <=> L-1-Lysophosphatidylethanolamine + Carboxylic acid + H+ in the cytosol. Phosphatidylethanolamine 1-acylhydrolase (EC 3.1.1.32), encoded by vfl:AL536_01825.
- L-1-Lysophosphatidylethanolamine + H2O <=> Carboxylic acid + H+ + Glycerophosphoethanolamine in the cytosol. L-2-Lysophosphatidylethanolamine aldehydohydrolase (EC 3.1.1.5), encoded by aym:YM304_37040.
- H2O + L-2-Lysophosphatidylethanolamine <=> Carboxylic acid + H+ + Glycerophosphoethanolamine in the cytosol. 1-Acyl-sn-glycero-3-phosphoethanolamine aldehydohydrolase (EC 3.1.1.5), encoded by aym:YM304_37040.
- H2O + 2-Lysolecithin <=> Carboxylic acid + H+ + Glycerophosphocholine in the cytosol. 2-Lysophosphatidylcholine Acylhydrolase (EC 3.1.1.5), encoded by aym:YM304_37040.
- Glycerophosphocholine + H2O => Choline + H+ + Glycerol-3-phosphate in the cytosol. Sn-Glycero-3-Phosphocholine Glycerophosphohydrolase (EC 3.1.4.2, 3.1.4.46), encoded by vfl:AL536_06615 or vfl:AL536_13165.
- FAD + Glycerol-3-phosphate <=> FADH2 + Glycerone-phosphate in the cytosol. RXN-6841 (EC 1.1.5.3, 1.1.99.5), encoded by vfl:AL536_04350 or vfl:AL536_02455 or vfl:AL536_02445 or clb:Clo1100_2356 or vfl:AL536_02450.
- NAD + Glycerol-3-phosphate <=> NADH + H+ + Glycerone-phosphate in the cytosol. 1.1.1.8-RXN (EC 1.1.1.94), encoded by vfl:AL536_21745.
- NADP + Glycerol-3-phosphate <=> NADPH + H+ + Glycerone-phosphate in the cytosol. Glycerol-3-Phosphate Dehydrogenase (Nad(P)+)-(Nadp) (EC 1.1.1.94), encoded by vfl:AL536_21745.
- H2O + 3-Lysolecithin <=> H+ + Glycerophosphocholine + Fatty acid in the cytosol. 2-Acyl-sn-glycero-3-phosphocholine acylhydrolase (EC 3.1.1.5), encoded by aym:YM304_37040.
- H2O + Lecithin <=> 2-Lysolecithin + H+ + Fatty acid in the cytosol. Phosphatidylcholine 2-acylhydrolase (EC 3.1.1.4), encoded by vfl:AL536_01825.
- H2O + Lecithin <=> 3-Lysolecithin + H+ + Fatty acid in the cytosol. Phosphatidylcholine 1-acylhydrolase (EC 3.1.1.32), encoded by vfl:AL536_01825.
- Glycerophosphoethanolamine + H2O => Aminoethanol + H+ + Glycerol-3-phosphate in the cytosol. Glycerophosphodiester phosphodiesterase (Glycerophosphoethanolamine) (EC 3.1.4.2, 3.1.4.46), encoded by vfl:AL536_06615 or vfl:AL536_13165.